V (opencobra/cobratoolbox): Galactose metabolism
Organism: Homo sapiens
9 reactions and 10 genes.

reaction | equation | compartment | EC | gene rule | PMID
galactokinase | ATP + D-Galactose => ADP + alpha-D-Galactose 1-phosphate + H+ | cytosol | - | (GALK1) or (GALK2) or (GALK2) | -
galactose-1-phosphate uridylyltransferase | alpha-D-Galactose 1-phosphate + H+ + UTP <=> Diphosphate + UDPgalactose | cytosol | 2.7.7.10, 2.7.7.64 | (GALT) or (GALT) or (GALT) | -
UDPglucose 4-epimerase | UDPglucose <=> UDPgalactose | cytosol | 5.1.3.2 | (GALE) or (GALE) | -
UDPglucose--hexose-1-phosphate uridylyltransferase | alpha-D-Galactose 1-phosphate + UDPglucose <=> D-Glucose 1-phosphate + UDPgalactose | cytosol | 2.7.7.12 | (GALT) or (GALT) or (GALT) | -
UTP-glucose-1-phosphate uridylyltransferase | D-Glucose 1-phosphate + H+ + UTP <=> Diphosphate + UDPglucose | cytosol | - | (UGP2) or (UGP2) or (UGP2) | -
ketohexokinase (D-tagatose) | ATP + D-Tagatose => ADP + H+ + D-Tagatose 1-phosphate | cytosol | - | (KHK) or (KHK) | -
D-Tagatose 1-phosphate D-glyceraldehyde-3-phosphate-lyase | D-Tagatose 1-phosphate <=> Dihydroxyacetone phosphate + D-Glyceraldehyde | cytosol | - | ALDOB | -
b-galactosidase, extracellular | H2O + Lactose => D-Galactose + D-Glucose | extracellular space | 3.2.1.108, 3.2.1.23 | LCT | -
sucrose hydrolyzing enxyme, extracellular | H2O + Sucrose => D-Fructose + D-Glucose | extracellular space | 2.4.1.10, 2.4.1.4, 2.4.1.9 | (SI) or (MGAM) | -

Genes: ALDOB, GALK1, GALK2, GALT, UGP2, KHK, LCT, SI, MGAM, GALE